model_Tgondii_diamond (BioSystemsUM/merlinv4_paper): Alanine, aspartate and glutamate metabolism
Organism: Toxoplasma gondii ME49
18 reactions and 22 genes.

reaction | equation | compartment | EC | gene rule | PMID
R00348__in: 2-Oxosuccinamate + H2O <=> Oxaloacetate + Ammonia | H2O + 2-Oxosuccinamate <-> Ammonia + Oxaloacetate | inside | 3.5.1.3 | TGME49_265860 | -
R00355__in: L-Aspartate + 2-Oxoglutarate <=> Oxaloacetate + L-Glutamate | L-Aspartate + 2-Oxoglutarate <-> L-Glutamate + Oxaloacetate | inside | 2.6.1.1 | TGME49_248600 or TGME49_314295 or TGME49_248550 | -
R00243__in: L-Glutamate + NAD+ + H2O <=> 2-Oxoglutarate + Ammonia + NADH + H+ | L-Glutamate + H2O + NAD+ <-> H+ + Ammonia + NADH + 2-Oxoglutarate | inside | 1.4.1.2, 1.4.1.3, 1.4.1.14 | TGME49_249390 | -
R00248__in: L-Glutamate + NADP+ + H2O <=> 2-Oxoglutarate + Ammonia + NADPH + H+ | L-Glutamate + H2O + NADP+ <-> H+ + Ammonia + NADPH + 2-Oxoglutarate | inside | 1.4.1.4, 1.4.1.3, 1.4.1.13 | TGME49_293180 | -
R00258__in: L-Alanine + 2-Oxoglutarate <=> Pyruvate + L-Glutamate | L-Alanine + 2-Oxoglutarate <-> L-Glutamate + Pyruvate | inside | 2.6.1.2 | TGME49_264030 | -
R00396__in: L-Alanine + NAD+ + H2O <=> Pyruvate + Ammonia + NADH + H+ | H2O + NAD+ + L-Alanine <-> H+ + Ammonia + NADH + Pyruvate | inside | 1.4.1.1 | TGME49_315260 or TGME49_203500 | -
R00369__in: L-Alanine + Glyoxylate <=> Pyruvate + Glycine | Glyoxylate + L-Alanine <-> Glycine + Pyruvate | inside | 2.6.1.44 | TGME49_264030 or TGME49_239530 | -
R00578__in: ATP + L-Aspartate + L-Glutamine + H2O <=> AMP + Diphosphate + L-Asparagine + L-Glutamate | L-Aspartate + H2O + ATP + L-Glutamine <-> Diphosphate + L-Asparagine + L-Glutamate + AMP | inside | 6.3.5.4 | TGME49_253430 | -
R00256__in: L-Glutamine + H2O <=> L-Glutamate + Ammonia | H2O + L-Glutamine <-> L-Glutamate + Ammonia | inside | 4.3.3.6, 6.3.5.13, 1.4.1.14, 1.4.1.13, 3.5.1.2, 4.3.2.10, 6.3.4.2, 1.4.7.1, 3.5.1.38, 6.3.5.2, 6.3.5.5, 6.3.5.4 | TGME49_281490 or TGME49_230450 or TGME49_253430 or TGME49_237140 or TGME49_281490 or TGME49_299210 | -
R00768__in: L-Glutamine + D-Fructose 6-phosphate <=> L-Glutamate + D-Glucosamine 6-phosphate | D-Fructose 6-phosphate + L-Glutamine <-> L-Glutamate + D-Glucosamine 6-phosphate | inside | 2.6.1.16 | TGME49_231350 | -
R00253__in: ATP + L-Glutamate + Ammonia <=> ADP + Orthophosphate + L-Glutamine | L-Glutamate + Ammonia + ATP <-> ADP + Orthophosphate + L-Glutamine | inside | 6.3.1.2 | TGME49_273490 | -
R00483__in: ATP + L-Aspartate + Ammonia <=> AMP + Diphosphate + L-Asparagine | L-Aspartate + Ammonia + ATP <-> Diphosphate + L-Asparagine + AMP | inside | 6.3.1.1, 6.3.5.4 | TGME49_253430 | -
R00485__in: L-Asparagine + H2O <=> L-Aspartate + Ammonia | L-Asparagine + H2O <-> L-Aspartate + Ammonia | inside | 3.5.5.4, 3.5.1.1, 3.5.1.38 | TGME49_288740 | -
R01397__in: Carbamoyl phosphate + L-Aspartate <=> Orthophosphate + N-Carbamoyl-L-aspartate | L-Aspartate + Carbamoyl phosphate <-> N-Carbamoyl-L-aspartate + Orthophosphate | inside | 2.1.3.2 | TGME49_215260 | -
R00357__in: L-Aspartate + H2O + Oxygen <=> Oxaloacetate + Ammonia + Hydrogen peroxide | L-Aspartate + H2O + Oxygen <-> Ammonia + Oxaloacetate + Hydrogen peroxide | inside | 1.4.3.2, 1.4.3.16 | TGME49_294898 | -
R01135__in: GTP + IMP + L-Aspartate <=> GDP + Orthophosphate + N6-(1,2-Dicarboxyethyl)-AMP | L-Aspartate + GTP + IMP <-> N6-(1,2-Dicarboxyethyl)-AMP + GDP + Orthophosphate | inside | 6.3.4.4 | TGME49_279450 | -
R01083__in: N6-(1,2-Dicarboxyethyl)-AMP <=> Fumarate + AMP | N6-(1,2-Dicarboxyethyl)-AMP <-> AMP + Fumarate | inside | 4.3.2.2 | TGME49_263190 | -
R00269__in: 2-Oxoglutaramate + H2O <=> 2-Oxoglutarate + Ammonia | H2O + 2-Oxoglutaramate <-> Ammonia + 2-Oxoglutarate | inside | 3.5.1.3, 3.5.1.111 | TGME49_265860 | -